Biosynthesis of amino acids - Chryseobacterium gambrini
KEGG pathway cgam01230
Organism: Chryseobacterium gambrini (Prokaryotes > Bacteria > Bacteroidota > Chryseobacterium)
Projected from a reference pathway through KEGG orthologs, so not all of it need apply to this organism.
Only part of this genome's gene assignments is listed here.
Class: Pathway map

This map presents a modular architecture of the biosynthesis pathways of twenty amino acids, which may be viewed as consisting of the core part and its extensions. The core part is the KEGG module for conversion of three-carbon compounds from glyceraldehyde-3P to pyruvate, together with the pathways around serine and glycine. This KEGG module is the most conserved one in the KEGG MODULE database and is found in almost all the completely sequenced genomes. The extensions are the pathways containing the reaction modules RM001, RM033, RM032, and RM002 for biosynthesis of branched-chain amino acids (left) and basic amino acids (bottom), and the pathways for biosynthesis of histidine and aromatic amino acids (top right). It is interesting to note that the so-called essential amino acids that cannot be synthesized in human and other organisms generally appear in these extensions. Furthermore, the bottom extension of basic amino acids appears to be most divergent containing multiple pathways for lysine biosynthesis and multiple gene sets for arginine biosynthesis.

## Valine/isoleucine biosynthesis, pyruvate => valine / 2-oxobutanoate => isoleucine (module M00019, complete in this genome)
(1) Pyruvate => (S)-2-Acetolactate. (S)-2-Acetolactate + CO2 <=> 2 Pyruvate (R00226, EC 2.2.1.6). Catalysed by acetolactate synthase I/II/III large subunit: ilvB (PFY09_00130); acetolactate synthase I/III small subunit: ilvN (PFY09_00135).
(2) (S)-2-Acetolactate <=> 3-Hydroxy-3-methyl-2-oxobutanoic acid (R05071, EC 1.1.1.86). Catalysed by ketol-acid reductoisomerase: ilvC (PFY09_00140).
(3) 3-Hydroxy-3-methyl-2-oxobutanoic acid => (R)-2,3-Dihydroxy-3-methylbutanoate. (R)-2,3-Dihydroxy-3-methylbutanoate + NADP+ <=> 3-Hydroxy-3-methyl-2-oxobutanoic acid + NADPH + H+ (R04440, EC 1.1.1.86). Catalysed by ketol-acid reductoisomerase: ilvC.
Alternative to steps 2-3: (S)-2-Acetolactate => (R)-2,3-Dihydroxy-3-methylbutanoate. (R)-2,3-Dihydroxy-3-methylbutanoate + NADP+ <=> (S)-2-Acetolactate + NADPH + H+ (R04439, EC 1.1.1.86). Catalysed by ketol-acid reductoisomerase: ilvC.
(4) (R)-2,3-Dihydroxy-3-methylbutanoate => 3-Methyl-2-oxobutanoic acid. (R)-2,3-Dihydroxy-3-methylbutanoate <=> 3-Methyl-2-oxobutanoic acid + H2O (R04441, EC 4.2.1.9). Catalysed by dihydroxy-acid dehydratase: ilvD (PFY09_00125).
(5) 3-Methyl-2-oxobutanoic acid <=> L-Valine. L-Valine + 2-Oxoglutarate <=> 3-Methyl-2-oxobutanoic acid + L-Glutamate (R01214, EC 2.6.1.42). Catalysed by branched-chain amino acid aminotransferase: PFY09_00120, PFY09_01410.
(6) New starting compound: 2-Oxobutanoate => (S)-2-Aceto-2-hydroxybutanoate. Pyruvate + 2-Oxobutanoate <=> (S)-2-Aceto-2-hydroxybutanoate + CO2 (R08648, EC 2.2.1.6). Catalysed by acetolactate synthase I/II/III large subunit: ilvB; acetolactate synthase I/III small subunit: ilvN.
(7) (S)-2-Aceto-2-hydroxybutanoate <=> (R)-3-Hydroxy-3-methyl-2-oxopentanoate (R05069, EC 1.1.1.86). Catalysed by ketol-acid reductoisomerase: ilvC.
(8) (R)-3-Hydroxy-3-methyl-2-oxopentanoate => (R)-2,3-Dihydroxy-3-methylpentanoate. (R)-2,3-Dihydroxy-3-methylpentanoate + NADP+ <=> (R)-3-Hydroxy-3-methyl-2-oxopentanoate + NADPH + H+ (R05068, EC 1.1.1.86). Catalysed by ketol-acid reductoisomerase: ilvC.
(9) (R)-2,3-Dihydroxy-3-methylpentanoate => (S)-3-Methyl-2-oxopentanoic acid. (R)-2,3-Dihydroxy-3-methylpentanoate <=> (S)-3-Methyl-2-oxopentanoic acid + H2O (R05070, EC 4.2.1.9). Catalysed by dihydroxy-acid dehydratase: ilvD.
(10) (S)-3-Methyl-2-oxopentanoic acid <=> L-Isoleucine. L-Isoleucine + 2-Oxoglutarate <=> (S)-3-Methyl-2-oxopentanoic acid + L-Glutamate (R02199, EC 2.6.1.42). Catalysed by branched-chain amino acid aminotransferase: PFY09_00120, PFY09_01410.

## Histidine biosynthesis, PRPP => histidine (module M00026, complete in this genome)
(1) 5-Phospho-alpha-D-ribose 1-diphosphate => 1-(5-Phospho-D-ribosyl)-ATP. 1-(5-Phospho-D-ribosyl)-ATP + Diphosphate <=> ATP + 5-Phospho-alpha-D-ribose 1-diphosphate (R01071, EC 2.4.2.17). Catalysed by ATP phosphoribosyltransferase: hisG (PFY09_02220).
(2) 1-(5-Phospho-D-ribosyl)-ATP => Phosphoribosyl-AMP. 1-(5-Phospho-D-ribosyl)-ATP + H2O <=> Phosphoribosyl-AMP + Diphosphate (R04035, EC 3.6.1.31). Catalysed by phosphoribosyl-AMP cyclohydrolase / phosphoribosyl-ATP pyrophosphohydrolase: hisIE (PFY09_02255).
(3) Phosphoribosyl-AMP => 5-(5-Phospho-D-ribosylaminoformimino)-1-(5-phosphoribosyl)-imidazole-4-carboxamide. Phosphoribosyl-AMP + H2O <=> 5-(5-Phospho-D-ribosylaminoformimino)-1-(5-phosphoribosyl)-imidazole-4-carboxamide (R04037, EC 3.5.4.19). Catalysed by phosphoribosyl-AMP cyclohydrolase / phosphoribosyl-ATP pyrophosphohydrolase: hisIE.
(4) 5-(5-Phospho-D-ribosylaminoformimino)-1-(5-phosphoribosyl)-imidazole-4-carboxamide <=> N-(5'-Phospho-D-1'-ribulosylformimino)-5-amino-1-(5''-phospho-D-ribosyl)-4-imidazolecarboxamide (R04640, EC 5.3.1.16). Catalysed by phosphoribosylformimino-5-aminoimidazole carboxamide ribotide isomerase: hisA (PFY09_02245).
(5) N-(5'-Phospho-D-1'-ribulosylformimino)-5-amino-1-(5''-phospho-D-ribosyl)-4-imidazolecarboxamide => D-erythro-1-(Imidazol-4-yl)glycerol 3-phosphate. N-(5'-Phospho-D-1'-ribulosylformimino)-5-amino-1-(5''-phospho-D-ribosyl)-4-imidazolecarboxamide + L-Glutamine <=> D-erythro-1-(Imidazol-4-yl)glycerol 3-phosphate + 1-(5'-Phosphoribosyl)-5-amino-4-imidazolecarboxamide + L-Glutamate (R04558, EC 4.3.2.10). Catalysed by imidazole glycerol-phosphate synthase subunit HisF: hisF (PFY09_02250); imidazole glycerol-phosphate synthase subunit HisH: hisH (PFY09_02240).
(6) D-erythro-1-(Imidazol-4-yl)glycerol 3-phosphate => 3-(Imidazol-4-yl)-2-oxopropyl phosphate. D-erythro-1-(Imidazol-4-yl)glycerol 3-phosphate <=> 3-(Imidazol-4-yl)-2-oxopropyl phosphate + H2O (R03457, EC 4.2.1.19). Catalysed by imidazoleglycerol-phosphate dehydratase / histidinol-phosphatase: hisB (PFY09_02235).
(7) 3-(Imidazol-4-yl)-2-oxopropyl phosphate => L-Histidinol phosphate. L-Histidinol phosphate + 2-Oxoglutarate <=> 3-(Imidazol-4-yl)-2-oxopropyl phosphate + L-Glutamate (R03243, EC 2.6.1.9). Catalysed by histidinol-phosphate aminotransferase: hisC (PFY09_02230).
(8) L-Histidinol phosphate => L-Histidinol. L-Histidinol phosphate + H2O <=> L-Histidinol + Orthophosphate (R03013, EC 3.1.3.15). Catalysed by imidazoleglycerol-phosphate dehydratase / histidinol-phosphatase: hisB.
(9) L-Histidinol => L-Histidinal. L-Histidinol + NAD+ <=> L-Histidinal + NADH + H+ (R03012, EC 1.1.1.23). Catalysed by histidinol dehydrogenase: hisD (PFY09_02225).
(10) L-Histidinal => L-Histidine. L-Histidinal + H2O + NAD+ <=> L-Histidine + NADH + H+ (R01163, EC 1.1.1.23). Catalysed by histidinol dehydrogenase: hisD.

## Threonine biosynthesis, aspartate => homoserine => threonine (module M00018, complete in this genome)
(1) L-Aspartate => 4-Phospho-L-aspartate. ATP + L-Aspartate <=> ADP + 4-Phospho-L-aspartate (R00480, EC 2.7.2.4). Catalysed by bifunctional aspartokinase / homoserine dehydrogenase 1: thrA (PFY09_08925).
(2) 4-Phospho-L-aspartate => L-Aspartate 4-semialdehyde. L-Aspartate 4-semialdehyde + Orthophosphate + NADP+ <=> 4-Phospho-L-aspartate + NADPH + H+ (R02291, EC 1.2.1.11). Catalysed by aspartate-semialdehyde dehydrogenase: PFY09_14425.
(3) L-Aspartate 4-semialdehyde => L-Homoserine. L-Homoserine + NAD+ <=> L-Aspartate 4-semialdehyde + NADH + H+ (R01773, EC 1.1.1.3). Catalysed by bifunctional aspartokinase / homoserine dehydrogenase 1: thrA. Alternatively: L-Homoserine + NADP+ <=> L-Aspartate 4-semialdehyde + NADPH + H+ (R01775, EC 1.1.1.3). Catalysed by bifunctional aspartokinase / homoserine dehydrogenase 1: thrA.
(4) L-Homoserine => O-Phospho-L-homoserine. ATP + L-Homoserine <=> ADP + O-Phospho-L-homoserine (R01771, EC 2.7.1.39). Catalysed by homoserine kinase: PFY09_08930.
(5) O-Phospho-L-homoserine => L-Threonine. O-Phospho-L-homoserine + H2O <=> L-Threonine + Orthophosphate (R01466, EC 4.2.3.1). Catalysed by threonine synthase: thrC (PFY09_08935).

## Glycolysis, core module involving three-carbon compounds (module M00002, complete in this genome)
(1) Glycerone phosphate <=> D-Glyceraldehyde 3-phosphate. D-Glyceraldehyde 3-phosphate <=> Glycerone phosphate (R01015, EC 5.3.1.1). Catalysed by triosephosphate isomerase (TIM): tpiA (PFY09_19740).
(2) D-Glyceraldehyde 3-phosphate <=> 3-Phospho-D-glyceroyl phosphate. D-Glyceraldehyde 3-phosphate + Orthophosphate + NAD+ <=> 3-Phospho-D-glyceroyl phosphate + NADH + H+ (R01061, EC 1.2.1.12). Catalysed by glyceraldehyde 3-phosphate dehydrogenase (phosphorylating): gap (PFY09_09220).
(3) 3-Phospho-D-glyceroyl phosphate <=> 3-Phospho-D-glycerate. Reaction R01512.
(4) 3-Phospho-D-glycerate <=> 2-Phospho-D-glycerate. 2-Phospho-D-glycerate <=> 3-Phospho-D-glycerate (R01518, EC 5.4.2.12). Catalysed by 2,3-bisphosphoglycerate-independent phosphoglycerate mutase: gpmI (PFY09_01690).
(5) 2-Phospho-D-glycerate <=> Phosphoenolpyruvate. 2-Phospho-D-glycerate <=> Phosphoenolpyruvate + H2O (R00658, EC 4.2.1.11). Catalysed by enolase 1/2/3: eno (PFY09_15265).
(6) Phosphoenolpyruvate => Pyruvate. ATP + Pyruvate <=> ADP + Phosphoenolpyruvate (R00200, EC 2.7.1.40). Catalysed by pyruvate kinase: pyk (PFY09_10025).

## Tryptophan biosynthesis, chorismate => tryptophan (module M00023, complete in this genome)
(1) Chorismate => Anthranilate. Reaction R00985 or R00986.
(2) Anthranilate => N-(5-Phospho-D-ribosyl)anthranilate. N-(5-Phospho-D-ribosyl)anthranilate + Diphosphate <=> Anthranilate + 5-Phospho-alpha-D-ribose 1-diphosphate (R01073, EC 2.4.2.18). Catalysed by anthranilate phosphoribosyltransferase: trpD (PFY09_20525).
(3) N-(5-Phospho-D-ribosyl)anthranilate => 1-(2-Carboxyphenylamino)-1-deoxy-D-ribulose 5-phosphate. Reaction R03509.
(4) 1-(2-Carboxyphenylamino)-1-deoxy-D-ribulose 5-phosphate => Indoleglycerol phosphate. 1-(2-Carboxyphenylamino)-1-deoxy-D-ribulose 5-phosphate <=> Indoleglycerol phosphate + CO2 + H2O (R03508, EC 4.1.1.48). Catalysed by indole-3-glycerol phosphate synthase: trpC (PFY09_20520).
(5) Indoleglycerol phosphate => L-Tryptophan. L-Serine + Indoleglycerol phosphate <=> L-Tryptophan + D-Glyceraldehyde 3-phosphate + H2O (R02722, EC 4.2.1.20). Catalysed by tryptophan synthase alpha chain: trpA (PFY09_20500); tryptophan synthase beta chain: trpB (PFY09_20505).

## Pentose phosphate pathway, non-oxidative phase, fructose-6P => ribose-5P (module M00007, complete in this genome)
(1) D-Fructose 6-phosphate + D-Glyceraldehyde 3-phosphate <=> D-Erythrose 4-phosphate + D-Xylulose 5-phosphate. Reaction R01067.
(2) D-Erythrose 4-phosphate + D-Fructose 6-phosphate <=> Sedoheptulose 7-phosphate + D-Glyceraldehyde 3-phosphate. Sedoheptulose 7-phosphate + D-Glyceraldehyde 3-phosphate <=> D-Erythrose 4-phosphate + D-Fructose 6-phosphate (R08575, EC 2.2.1.2). Catalysed by transaldolase: fsa (PFY09_00905), fsa (PFY09_03695).
(3) Sedoheptulose 7-phosphate + D-Glyceraldehyde 3-phosphate <=> D-Ribose 5-phosphate + D-Xylulose 5-phosphate. Reaction R01641.
(4) D-Xylulose 5-phosphate <=> D-Ribulose 5-phosphate. D-Ribulose 5-phosphate <=> D-Xylulose 5-phosphate (R01529, EC 5.1.3.1). Catalysed by ribulose-phosphate 3-epimerase: rpe (PFY09_01385).
(5) D-Ribulose 5-phosphate <=> D-Ribose 5-phosphate. D-Ribose 5-phosphate <=> D-Ribulose 5-phosphate (R01056, EC 5.3.1.6). Catalysed by ribose 5-phosphate isomerase B: rpiB (PFY09_12900).

## Lysine biosynthesis, succinyl-DAP pathway, aspartate => lysine (module M00016, partly present)
(1) L-Aspartate => 4-Phospho-L-aspartate. Reaction R00480 (thrA), as in step 1 of module M00018.
(2) 4-Phospho-L-aspartate => L-Aspartate 4-semialdehyde. Reaction R02291 (PFY09_14425), as in step 2 of module M00018.
(3) L-Aspartate 4-semialdehyde => (2S,4S)-4-Hydroxy-2,3,4,5-tetrahydrodipicolinate. L-Aspartate 4-semialdehyde + Pyruvate <=> (2S,4S)-4-Hydroxy-2,3,4,5-tetrahydrodipicolinate + H2O (R10147, EC 4.3.3.7). Catalysed by 4-hydroxy-tetrahydrodipicolinate synthase: dapA (PFY09_17685).
(4) (2S,4S)-4-Hydroxy-2,3,4,5-tetrahydrodipicolinate => 2,3,4,5-Tetrahydrodipicolinate. 2,3,4,5-Tetrahydrodipicolinate + NAD+ + H2O <=> (2S,4S)-4-Hydroxy-2,3,4,5-tetrahydrodipicolinate + NADH + H+ (R04198, EC 1.17.1.8). Catalysed by 4-hydroxy-tetrahydrodipicolinate reductase: dapB (PFY09_19095). Alternatively: 2,3,4,5-Tetrahydrodipicolinate + NADP+ + H2O <=> (2S,4S)-4-Hydroxy-2,3,4,5-tetrahydrodipicolinate + NADPH + H+ (R04199, EC 1.17.1.8). Catalysed by 4-hydroxy-tetrahydrodipicolinate reductase: dapB.
(5) 2,3,4,5-Tetrahydrodipicolinate => N-Succinyl-2-L-amino-6-oxoheptanedioate. Reaction R04365.
(6) N-Succinyl-2-L-amino-6-oxoheptanedioate => N-Succinyl-LL-2,6-diaminoheptanedioate. N-Succinyl-LL-2,6-diaminoheptanedioate + 2-Oxoglutarate <=> N-Succinyl-2-L-amino-6-oxoheptanedioate + L-Glutamate (R04475, EC 2.6.1.17). Catalysed by acetylornithine/N-succinyldiaminopimelate aminotransferase: PFY09_08235.
(7) N-Succinyl-LL-2,6-diaminoheptanedioate => LL-2,6-Diaminoheptanedioate. Reaction R02734.
(8) LL-2,6-Diaminoheptanedioate <=> meso-2,6-Diaminoheptanedioate (R02735, EC 5.1.1.7). Catalysed by diaminopimelate epimerase: dapF (PFY09_00350).
(9) meso-2,6-Diaminoheptanedioate => L-Lysine. meso-2,6-Diaminoheptanedioate <=> L-Lysine + CO2 (R00451, EC 4.1.1.20). Catalysed by diaminopimelate decarboxylase: lysA (PFY09_13760).

## Arginine biosynthesis, glutamate => acetylcitrulline => arginine (module M00845, partly present)
(1) L-Glutamate => N-Acetyl-L-glutamate. Reaction R00259.
(2) N-Acetyl-L-glutamate => N-Acetyl-L-glutamate 5-phosphate. ATP + N-Acetyl-L-glutamate <=> ADP + N-Acetyl-L-glutamate 5-phosphate (R02649, EC 2.7.2.8). Catalysed by acetylglutamate kinase: argB (PFY09_00535).
(3) N-Acetyl-L-glutamate 5-phosphate => N-Acetyl-L-glutamate 5-semialdehyde. N-Acetyl-L-glutamate 5-semialdehyde + Orthophosphate + NADP+ <=> N-Acetyl-L-glutamate 5-phosphate + NADPH + H+ (R03443, EC 1.2.1.38). Catalysed by N-acetyl-gamma-glutamyl-phosphate reductase: argC (PFY09_00520).
(4) N-Acetyl-L-glutamate 5-semialdehyde => N-Acetylornithine. N-Acetylornithine + 2-Oxoglutarate <=> N-Acetyl-L-glutamate 5-semialdehyde + L-Glutamate (R02283, EC 2.6.1.11). Catalysed by acetylornithine/N-succinyldiaminopimelate aminotransferase: PFY09_08235.
(5) N-Acetylornithine + Carbamoyl phosphate => N-Acetyl-L-citrulline. Reaction R07245.
(6) N-Acetyl-L-citrulline => L-Citrulline. Reaction R09107.
(7) L-Citrulline + L-Aspartate => N-(L-Arginino)succinate. ATP + L-Citrulline + L-Aspartate <=> AMP + Diphosphate + N-(L-Arginino)succinate (R01954, EC 6.3.4.5). Catalysed by argininosuccinate synthase: argG (PFY09_00515).
(8) N-(L-Arginino)succinate => L-Arginine + Fumarate. N-(L-Arginino)succinate <=> Fumarate + L-Arginine (R01086, EC 4.3.2.1). Catalysed by argininosuccinate lyase: argH (PFY09_00545).

## Phenylalanine biosynthesis, chorismate => phenylpyruvate => phenylalanine (module M00024, partly present)
(1) Chorismate <=> Prephenate (R01715, EC 5.4.99.5). Catalysed by chorismate mutase: PFY09_01365.
(2) Prephenate => Phenylpyruvate. Prephenate <=> Phenylpyruvate + H2O + CO2 (R01373, EC 4.2.1.51). Catalysed by prephenate dehydratase: pheA (PFY09_20805).
(3) Phenylpyruvate => L-Phenylalanine. L-Phenylalanine + 2-Oxoglutarate <=> Phenylpyruvate + L-Glutamate (R00694, EC 2.6.1.1, 2.6.1.9). Catalysed by aspartate aminotransferase: PFY09_01550; histidinol-phosphate aminotransferase: hisC.

## Isoleucine biosynthesis, pyruvate => 2-oxobutanoate (module M00535, partly present)
(1) Pyruvate => (R)-2-Methylmalate. Reaction R07399.
(2) (R)-2-Methylmalate => 2-Methylmaleate. (R)-2-Methylmalate <=> 2-Methylmaleate + H2O (R03896, EC 4.2.1.35). Catalysed by 3-isopropylmalate/(R)-2-methylmalate dehydratase large subunit: leuC (PFY09_02320); 3-isopropylmalate/(R)-2-methylmalate dehydratase small subunit: leuD (PFY09_02325).
(3) 2-Methylmaleate => D-erythro-3-Methylmalate. 2-Methylmaleate + H2O <=> D-erythro-3-Methylmalate (R03898, EC 4.2.1.35). Catalysed by 3-isopropylmalate/(R)-2-methylmalate dehydratase large subunit: leuC; 3-isopropylmalate/(R)-2-methylmalate dehydratase small subunit: leuD.
(4) D-erythro-3-Methylmalate => 2-Oxobutanoate. 2-Oxobutanoate + CO2 + NADH + H+ <=> D-erythro-3-Methylmalate + NAD+ (R00994, EC 1.1.1.85). Catalysed by 3-isopropylmalate dehydrogenase: leuB (PFY09_02330).

## Serine biosynthesis, glycerate-3P => serine (module M00020, partly present)
(1) 3-Phospho-D-glycerate <=> 3-Phosphonooxypyruvate. 3-Phospho-D-glycerate + NAD+ <=> 3-Phosphonooxypyruvate + NADH + H+ (R01513, EC 1.1.1.95). Catalysed by D-3-phosphoglycerate dehydrogenase / 2-oxoglutarate reductase: PFY09_01480.
(2) 3-Phosphonooxypyruvate <=> O-Phospho-L-serine. O-Phospho-L-serine + 2-Oxoglutarate <=> 3-Phosphonooxypyruvate + L-Glutamate (R04173, EC 2.6.1.52). Catalysed by phosphoserine aminotransferase: serC (PFY09_01485).
(3) O-Phospho-L-serine => L-Serine. Reaction R00582.

## Formaldehyde assimilation, ribulose monophosphate pathway (module M00345, partly present)
(1) D-Ribulose 5-phosphate + Formaldehyde <=> D-arabino-Hex-3-ulose 6-phosphate. Reaction R05338.
(2) D-arabino-Hex-3-ulose 6-phosphate <=> D-Fructose 6-phosphate. Reaction R05339.
(3) D-Fructose 6-phosphate <=> D-Fructose 1,6-bisphosphate. ATP + D-Fructose 6-phosphate <=> ADP + D-Fructose 1,6-bisphosphate (R00756, EC 2.7.1.11). Catalysed by 6-phosphofructokinase 1: pfkA (PFY09_09215).
(4) D-Fructose 1,6-bisphosphate <=> D-Glyceraldehyde 3-phosphate. D-Fructose 1,6-bisphosphate <=> Glycerone phosphate + D-Glyceraldehyde 3-phosphate (R01068, EC 4.1.2.13). Catalysed by fructose-bisphosphate aldolase, class II: fbaA (PFY09_12470).

## Further reactions
L-Homocysteine => L-Methionine. 5-Methyltetrahydrofolate + L-Homocysteine <=> Tetrahydrofolate + L-Methionine (R00946, EC 2.1.1.13). Catalysed by 5-methyltetrahydrofolate--homocysteine methyltransferase: metH (PFY09_15510).
2-Dehydro-3-deoxy-D-arabino-heptonate 7-phosphate => 3-Dehydroquinate. 2-Dehydro-3-deoxy-D-arabino-heptonate 7-phosphate <=> 3-Dehydroquinate + Orthophosphate (R03083, EC 4.2.3.4). Catalysed by 3-dehydroquinate synthase: aroB (PFY09_02415).
5-O-(1-Carboxyvinyl)-3-phosphoshikimate => Chorismate. 5-O-(1-Carboxyvinyl)-3-phosphoshikimate <=> Chorismate + Orthophosphate (R01714, EC 4.2.3.5). Catalysed by chorismate synthase: aroC (PFY09_08995).
L-Threonine => 2-Oxobutanoate. L-Threonine <=> 2-Oxobutanoate + Ammonia (R00996, EC 4.3.1.19). Catalysed by threonine dehydratase: ilvA (PFY09_00145).
L-Methionine => S-Adenosyl-L-methionine. Orthophosphate + Diphosphate + S-Adenosyl-L-methionine <=> ATP + L-Methionine + H2O (R00177, EC 2.5.1.6). Catalysed by S-adenosylmethionine synthetase: metK (PFY09_11455).
S-Adenosyl-L-homocysteine => S-Ribosyl-L-homocysteine. S-Adenosyl-L-homocysteine + H2O <=> S-Ribosyl-L-homocysteine + Adenine (R00194, EC 3.2.2.9). Catalysed by adenosylhomocysteine nucleosidase: PFY09_02530.
(S)-1-Pyrroline-5-carboxylate => L-Proline. L-Proline + NADP+ <=> (S)-1-Pyrroline-5-carboxylate + NADPH + H+ (R01251, EC 1.5.1.2). Catalysed by pyrroline-5-carboxylate reductase: proC (PFY09_08650).
3-(4-Hydroxyphenyl)pyruvate => L-Tyrosine. L-Tyrosine + 2-Oxoglutarate <=> 3-(4-Hydroxyphenyl)pyruvate + L-Glutamate (R00734, EC 2.6.1.1, 2.6.1.9). Catalysed by aspartate aminotransferase: PFY09_01550; histidinol-phosphate aminotransferase: hisC.
Citrate <=> Isocitrate (R01324, EC 4.2.1.3). Catalysed by aconitate hydratase 2 / 2-methylisocitrate dehydratase: PFY09_11535; aconitate hydratase A / 2-methylisocitrate dehydratase: PFY09_11540.
L-Arogenate => L-Phenylalanine. L-Arogenate <=> L-Phenylalanine + H2O + CO2 (R00691, EC 4.2.1.51). Catalysed by prephenate dehydratase: pheA.
alpha-Isopropylmalate => (2R,3S)-3-Isopropylmalate. (2R,3S)-3-Isopropylmalate <=> alpha-Isopropylmalate (R10170, EC 4.2.1.33). Catalysed by 3-isopropylmalate/(R)-2-methylmalate dehydratase large subunit: leuC; 3-isopropylmalate/(R)-2-methylmalate dehydratase small subunit: leuD.
(2R,3S)-3-Isopropylmalate => 4-Methyl-2-oxopentanoate. (2R,3S)-3-Isopropylmalate + NAD+ <=> 4-Methyl-2-oxopentanoate + CO2 + NADH + H+ (R10052, EC 1.1.1.85). Catalysed by 3-isopropylmalate dehydrogenase: leuB.
L-Aspartate <=> Oxaloacetate. L-Aspartate + 2-Oxoglutarate <=> Oxaloacetate + L-Glutamate (R00355, EC 2.6.1.1). Catalysed by aspartate aminotransferase: PFY09_01550.
L-Aspartate => L-Asparagine. ATP + L-Aspartate + L-Glutamine + H2O <=> AMP + Diphosphate + L-Asparagine + L-Glutamate (R00578, EC 6.3.5.4). Catalysed by asparagine synthase (glutamine-hydrolysing): asnB (PFY09_14670), asnB (PFY09_18095).
L-Serine => Pyruvate. L-Serine <=> Pyruvate + Ammonia (R00220, EC 4.3.1.19). Catalysed by threonine dehydratase: ilvA.
(S)-1-Pyrroline-5-carboxylate => L-Proline. L-Proline + NAD+ <=> (S)-1-Pyrroline-5-carboxylate + NADH + H+ (R01248, EC 1.5.1.2). Catalysed by pyrroline-5-carboxylate reductase: proC.
L-Histidinol => L-Histidine. L-Histidinol + 2 NAD+ + H2O <=> L-Histidine + 2 NADH + 2 H+ (R01158, EC 1.1.1.23). Catalysed by histidinol dehydrogenase: hisD.
L-Leucine <=> 4-Methyl-2-oxopentanoate. L-Leucine + 2-Oxoglutarate <=> 4-Methyl-2-oxopentanoate + L-Glutamate (R01090, EC 2.6.1.42). Catalysed by branched-chain amino acid aminotransferase: PFY09_00120, PFY09_01410.

## Modules complete in this genome
Valine/isoleucine biosynthesis, pyruvate => valine / 2-oxobutanoate => isoleucine (M00019)
Tryptophan biosynthesis, chorismate => tryptophan (M00023)
Histidine biosynthesis, PRPP => histidine (M00026)
Citrate cycle, first carbon oxidation, oxaloacetate => 2-oxoglutarate (M00010)
Glycolysis, core module involving three-carbon compounds (M00002)
Pentose phosphate pathway, non-oxidative phase, fructose-6P => ribose-5P (M00007)
Threonine biosynthesis, aspartate => homoserine => threonine (M00018)
Isoleucine biosynthesis, threonine => 2-oxobutanoate => isoleucine (M00570)
Leucine biosynthesis, 2-oxoisovalerate => 2-oxoisocaproate (M00432)
